AGORA2 Salmonella enterica subsp enterica serovar Weltevreden str 2007 60 3289 1: Glyoxylate and dicarboxylate metabolism
Organism: Salmonella enterica subsp enterica serovar Weltevreden str 2007 60 3289 1
11 reactions and 22 genes.

reaction | equation | compartment | EC | gene rule | PMID
formamidase | Formamide + H2O → Formate + Ammonium | cytosol | 3.5.1.49 | - | -
Formate Dehydrogenase | Formate + NAD+ → CO2 + NADH | cytosol | 1.2.1.2 | Salmonella_enterica_subsp_enterica_serovar_Weltevreden_str_2007_60_3289_1__.RAST.CDS.3006 or (Salmonella_enterica_subsp_enterica_serovar_Weltevreden_str_2007_60_3289_1__.RAST.CDS.3003 or Salmonella_enterica_subsp_enterica_serovar_Weltevreden_str_2007_60_3289_1__.RAST.CDS.3004) or Salmonella_enterica_subsp_enterica_serovar_Weltevreden_str_2007_60_3289_1__.RAST.CDS.3005 or (Salmonella_enterica_subsp_enterica_serovar_Weltevreden_str_2007_60_3289_1__.RAST.CDS.712 or Salmonella_enterica_subsp_enterica_serovar_Weltevreden_str_2007_60_3289_1__.RAST.CDS.713 or Salmonella_enterica_subsp_enterica_serovar_Weltevreden_str_2007_60_3289_1__.RAST.CDS.714) or Salmonella_enterica_subsp_enterica_serovar_Weltevreden_str_2007_60_3289_1__.RAST.CDS.710 or Salmonella_enterica_subsp_enterica_serovar_Weltevreden_str_2007_60_3289_1__.RAST.CDS.711 or Salmonella_enterica_subsp_enterica_serovar_Weltevreden_str_2007_60_3289_1__.RAST.CDS.715 | -
Glyoxylate synthase, reversible | CoA + H+ + L-malate ⇌ Acetyl-CoA + glyoxylate + H2O | cytosol | 2.3.3.9 | 936157.3.4374_44.peg | -
glyoxalate carboligase | 2 glyoxylate + H+ → 2-Hydroxy-3-oxopropanoate + CO2 | cytosol | 4.1.1.47 | Salmonella_enterica_subsp_enterica_serovar_Weltevreden_str_2007_60_3289_1__.RAST.CDS.4419 | -
hydroxypyruvate isomerase | 3-hydroxypyruvate ⇌ 2-Hydroxy-3-oxopropanoate | cytosol | 5.3.1.22 | Salmonella_enterica_subsp_enterica_serovar_Weltevreden_str_2007_60_3289_1__.RAST.CDS.4420 or Salmonella_enterica_subsp_enterica_serovar_Weltevreden_str_2007_60_3289_1__.RAST.CDS.1776 | -
tartronate semialdehyde reductase irreversible | 2-Hydroxy-3-oxopropanoate + H+ + NADH → D-glycerate + NAD+ | cytosol | - | Salmonella_enterica_subsp_enterica_serovar_Weltevreden_str_2007_60_3289_1__.RAST.CDS.4421 or Salmonella_enterica_subsp_enterica_serovar_Weltevreden_str_2007_60_3289_1__.RAST.CDS.1582 | -
tartronate semialdehyde reductase, NADP | 2-Hydroxy-3-oxopropanoate + H+ + NADPH ⇌ D-glycerate + NADP+ | cytosol | 1.1.1.60 | Salmonella_enterica_subsp_enterica_serovar_Weltevreden_str_2007_60_3289_1__.RAST.CDS.4421 or Salmonella_enterica_subsp_enterica_serovar_Weltevreden_str_2007_60_3289_1__.RAST.CDS.1582 | -
Glyoxylate Oxidase | glyoxylate + H2O + NAD+ → 2 H+ + NADH + oxalate(2-) | cytosol | - | Salmonella_enterica_subsp_enterica_serovar_Weltevreden_str_2007_60_3289_1__.RAST.CDS.1449 | -
lacaldehyde reductase (S-propane-1,2-diol forming) | H+ + (S)-lactaldehyde + NADH ⇌ (S)-propane-1,2-diol + NAD+ | cytosol | 1.1.1.77 | Salmonella_enterica_subsp_enterica_serovar_Weltevreden_str_2007_60_3289_1__.RAST.CDS.1858 | -
Phosphoglycolate Phosphatase | 2-phosphonatoglycolate(3-) + H2O → glycolate + phosphate | cytosol | 3.1.3.18 | Salmonella_enterica_subsp_enterica_serovar_Weltevreden_str_2007_60_3289_1__.RAST.CDS.977 | -
L(+)-tartrate dehydratase | L-tartrate → H2O + Oxaloacetate | cytosol | 4.2.1.32 | Salmonella_enterica_subsp_enterica_serovar_Weltevreden_str_2007_60_3289_1__.RAST.CDS.1373 or (Salmonella_enterica_subsp_enterica_serovar_Weltevreden_str_2007_60_3289_1__.RAST.CDS.1374 or Salmonella_enterica_subsp_enterica_serovar_Weltevreden_str_2007_60_3289_1__.RAST.CDS.4252) | -

Genes: Salmonella_enterica_subsp_enterica_serovar_Weltevreden_str_2007_60_3289_1__.RAST.CDS.3006, Salmonella_enterica_subsp_enterica_serovar_Weltevreden_str_2007_60_3289_1__.RAST.CDS.3003, Salmonella_enterica_subsp_enterica_serovar_Weltevreden_str_2007_60_3289_1__.RAST.CDS.3004, Salmonella_enterica_subsp_enterica_serovar_Weltevreden_str_2007_60_3289_1__.RAST.CDS.3005, Salmonella_enterica_subsp_enterica_serovar_Weltevreden_str_2007_60_3289_1__.RAST.CDS.712, Salmonella_enterica_subsp_enterica_serovar_Weltevreden_str_2007_60_3289_1__.RAST.CDS.713, Salmonella_enterica_subsp_enterica_serovar_Weltevreden_str_2007_60_3289_1__.RAST.CDS.714, Salmonella_enterica_subsp_enterica_serovar_Weltevreden_str_2007_60_3289_1__.RAST.CDS.710, Salmonella_enterica_subsp_enterica_serovar_Weltevreden_str_2007_60_3289_1__.RAST.CDS.711, Salmonella_enterica_subsp_enterica_serovar_Weltevreden_str_2007_60_3289_1__.RAST.CDS.715, Salmonella_enterica_subsp_enterica_serovar_Weltevreden_str_2007_60_3289_1__.RAST.CDS.4419, Salmonella_enterica_subsp_enterica_serovar_Weltevreden_str_2007_60_3289_1__.RAST.CDS.1449, 936157.3.4374_44.peg, Salmonella_enterica_subsp_enterica_serovar_Weltevreden_str_2007_60_3289_1__.RAST.CDS.4420, Salmonella_enterica_subsp_enterica_serovar_Weltevreden_str_2007_60_3289_1__.RAST.CDS.1776, Salmonella_enterica_subsp_enterica_serovar_Weltevreden_str_2007_60_3289_1__.RAST.CDS.1858, Salmonella_enterica_subsp_enterica_serovar_Weltevreden_str_2007_60_3289_1__.RAST.CDS.977, Salmonella_enterica_subsp_enterica_serovar_Weltevreden_str_2007_60_3289_1__.RAST.CDS.1373, Salmonella_enterica_subsp_enterica_serovar_Weltevreden_str_2007_60_3289_1__.RAST.CDS.1374, Salmonella_enterica_subsp_enterica_serovar_Weltevreden_str_2007_60_3289_1__.RAST.CDS.4252, Salmonella_enterica_subsp_enterica_serovar_Weltevreden_str_2007_60_3289_1__.RAST.CDS.4421, Salmonella_enterica_subsp_enterica_serovar_Weltevreden_str_2007_60_3289_1__.RAST.CDS.1582